One subsystem of EMBL GEMs Corynebacterium variabile DSM 44702, a genome-scale metabolic model of Corynebacterium variabile DSM 44702: 6 reactions and 6 genes.
The model file names no subsystems; reactions are grouped by the subsystem or pathway that their identifiers have in BiGG, VMH, KEGG or MetaCyc, so a group may be only a fragment of its pathway.

1. Isocitrate lyase, EC 4.1.3.1
   Isocitrate → Glyoxylate + Succinate  (cytosol)
   Genes: WP_014011256.1

2. Malate synthase, EC 2.3.3.9
   Acetyl-CoA + Glyoxylate + H2O → CoA + H+ + L-Malate  (cytosol)
   Genes: WP_014011255.1

3. Inorganic diphosphatase, EC 3.6.1.1
   H2O + Diphosphate → H+ + 2 Phosphate  (cytosol)
   Genes: CVA01_RS06070 [WP_014009018_1] or WP_014011234.1

4. Inorganic triphosphatase, EC 3.6.1.25
   H2O + Inorganic triphosphate → H+ + Phosphate + Diphosphate  (cytosol)
   Genes: WP_014011234.1

5. Phosphoenolpyruvate carboxylase, EC 4.1.1.31
   CO2 + H2O + Phosphoenolpyruvate → H+ + Oxaloacetate + Phosphate  (cytosol)
   Genes: WP_014009997.1

6. Phosphoenolpyruvate carboxykinase, EC 4.1.1.49
   ATP + Oxaloacetate → ADP + CO2 + Phosphoenolpyruvate  (cytosol)
   Genes: WP_014008809.1

Genes: WP_014011256.1, WP_014011255.1, CVA01_RS06070, WP_014011234.1, WP_014009997.1, WP_014008809.1

Subsystem: Anaplerotic Reactions